One subsystem of BiGGr 562_34018, a genome-scale metabolic model of Escherichia coli (genome 562.34018): 18 reactions and 20 genes.
The model file names no subsystems; reactions are grouped by the subsystem or pathway that their identifiers have in BiGG, VMH, KEGG or MetaCyc, so a group may be only a fragment of its pathway.

1. L-threonine dehydrogenase, EC 1.1.1.103
   NAD(1-) + L-threonine zwitterion -> L-2-amino-3-oxobutanoic acid + hydron + NADH(2-)  (cytosol)
   Genes: NCNIDKKO_00097 or NCNIDKKO_00130

2. glycine C-acetyltransferase, EC 2.3.1.29, 2.3.1.37
   acetyl-CoA(4-) + glycine <-> L-2-amino-3-oxobutanoic acid + coenzyme A(4-)  (cytosol)
   Genes: NCNIDKKO_00881

3. (S)-alpha-hydroxyglutarate dehydrogenase, EC 1.1.1.272, 1.1.1.399, 1.1.1.
   (S)-2-hydroxyglutarate(2-) + NAD(1-) <-> 2-oxoglutarate(2-) + hydron + NADH(2-)  (cytosol)
   Genes: NCNIDKKO_05169

4. (R)-alpha-hydroxyglutarate dehydrogenase
   NAD(1-) + (R)-2-hydroxyglutarate(2-) <-> 2-oxoglutarate(2-) + hydron + NADH(2-)  (cytosol)
   Genes: NCNIDKKO_05169

5. L-serine dehydrogenase, EC 1.1.1.276
   NADP(3-) + L-serine <-> L-3-oxoalanine zwitterion + hydron + NADPH(4-)  (cytosol)
   Genes: NCNIDKKO_03416

6. D-serine dehydrogenase
   NADP(3-) + D-serine <-> L-3-oxoalanine zwitterion + hydron + NADPH(4-)  (cytosol)
   Genes: NCNIDKKO_03416

7. glycerate kinase, EC 2.7.1.165, 2.7.1.31
   ATP(4-) + D-glycerate -> 2-phosphonato-D-glycerate(3-) + ADP(3-) + hydron  (cytosol)
   Genes: NCNIDKKO_00702

8. phospho-L-serine phosphatase (periplasmic), EC 3.1.3.3
   H2O + O-phosphonato-L-serine(2-) -> phosphate + L-serine  (periplasm)
   Genes: NCNIDKKO_05474 or NCNIDKKO_01983

9. sarcosine oxidase, EC 1.5.3.1
   H2O + dioxygen + sarcosine -> formaldehyde + glycine + hydrogen peroxide  (cytosol)
   Genes: NCNIDKKO_02867

10. glycine hydroxymethyltransferase, reversible, EC 2.1.2.1
   L-serine + (6S)-5,6,7,8-tetrahydrofolate(2-) <-> glycine + H2O + (6R)-5,10-methylenetetrahydrofolate(2-)  (cytosol)
   Genes: NCNIDKKO_04712

11. 4-hydroxy-L-threonine aldolase
   4-hydroxy-L-threonine <-> (Z)-1,2-ethenediol + glycine  (cytosol)
   Genes: NCNIDKKO_02520

12. N-methyltryptophan oxidase, EC 1.5.3.2
   3-(1H-indol-3-yl)-2-(methylamino)propanoic acid + H2O + dioxygen -> formaldehyde + hydrogen peroxide + L-tryptophan zwitterion  (cytosol)
   Genes: NCNIDKKO_02867

13. phosphoglycerate dehydrogenase, EC 1.1.1.95
   3-phosphonato-D-glycerate(3-) + NAD(1-) -> 3-phosphonatooxypyruvate(3-) + hydron + NADH(2-)  (cytosol)
   Genes: NCNIDKKO_05169

14. phosphoserine transaminase, EC 2.6.1.52
   3-phosphonatooxypyruvate(3-) + L-glutamate(1-) -> 2-oxoglutarate(2-) + O-phosphonato-L-serine(2-)  (cytosol)
   Genes: NCNIDKKO_02564

15. phosphoserine phosphatase (L-serine), EC 3.1.3.3
   H2O + O-phosphonato-L-serine(2-) -> phosphate + L-serine  (cytosol)
   Genes: NCNIDKKO_01515

16. L-serine deaminase, EC 4.3.1.15, 4.3.1.17, 4.3.1.19
   L-serine -> ammonium + pyruvate  (cytosol)
   Genes: NCNIDKKO_00709 or NCNIDKKO_03694 or NCNIDKKO_04970 or NCNIDKKO_05929 or NCNIDKKO_00704

17. D-serine deaminase, EC 4.3.1.18
   D-serine -> ammonium + pyruvate  (cytosol)
   Genes: NCNIDKKO_04502

18. S-2-hydroxyglutarate oxidase
   (S)-2-hydroxyglutarate(2-) + dioxygen -> 2-oxoglutarate(2-) + hydrogen peroxide  (cytosol)
   Genes: NCNIDKKO_04796

Subsystem: Glycine and Serine Metabolism